Secondary transporters in an organism or community that the file does not name
Subsystem of SRR9222096.asm1 (Gibbons-Lab/2021_microbiome_course_data), a genome-scale metabolic model of an organism or community that the file does not name. It holds 6 reactions and 5 genes.
The model file names no subsystems; reactions are grouped by the subsystem or pathway that their identifiers have in BiGG, VMH, KEGG or MetaCyc, so a group may be only a fragment of its pathway.

reaction | equation | compartment | EC | gene rule | PMID
ABG4t2 | 4-aminobenzoate-glutamate [extracellular space] + H+ [extracellular space] => 4-aminobenzoate-glutamate [cytosol] + H+ [cytosol] | several | - | k141_145_81 | -
CAt6 | Calcium [cytosol] + Sodium [extracellular space] <=> Calcium [extracellular space] + Sodium [cytosol] | several | - | k141_470_13 | -
GALt2_3 | Beta D-Galactose [extracellular space] + H+ [extracellular space] => Beta D-Galactose [cytosol] + H+ [cytosol] | several | - | - | -
NAt6 | H+ [extracellular space] + Sodium [extracellular space] => H+ [cytosol] + Sodium [cytosol] | several | - | k141_385_21 | -
SBTt2: D sorbitol transport in via proton symport | H+ [extracellular space] + D-Sorbitol [extracellular space] => H+ [cytosol] + D-Sorbitol [cytosol] | several | - | k141_32_20 | -
r2136: Major Facilitator(MFS) TCDB:2.A.1.14.6 | Sodium [extracellular space] + Phosphate [extracellular space] => Sodium [cytosol] + Phosphate [cytosol] | several | - | k141_50_113 | -